A KEGG organism pathway
Organism: Pseudomonas sp. RU47 (Prokaryotes > Bacteria > other Gammaproteobacteria > Pseudomonas)
The steps and any description are KEGG's general ones. This genome's genes are matched to them by orthology.
Only part of this genome's gene assignments is listed here.

Genes
* flgC (CCX46_22400): flagellar basal-body rod protein FlgC [K02388]
* flgG (CCX46_07715): flagellar basal-body rod protein FlgG [K02392]
* CCX46_07735: flagellar hook-associated protein FlgK [K02396]
* flgM (CCX46_22425): negative regulator of flagellin synthesis FlgM [K02398]
* flhA (CCX46_08000): flagellar biosynthesis protein FlhA [K02400]
* flhB (CCX46_07965): flagellar biosynthesis protein FlhB [K02401]
* fliA (CCX46_08015): (GenBank) RNA polymerase sigma factor FliA [K02405]
* fliI (CCX46_07900): flagellum-specific ATP synthase [K02412; EC 7.4.2.8]
* CCX46_07935: flagellar motor switch protein FliM [K02416]
* fliP (CCX46_07950): flagellar biosynthesis protein FliP [K02419]
* fliQ (CCX46_07955): flagellar biosynthesis protein FliQ [K02420]
* fliR (CCX46_07960): flagellar biosynthesis protein FliR [K02421]
* motA (CCX46_02565): chemotaxis protein MotA [K02556]
* motC (CCX46_08040): chemotaxis protein MotA [K02556]
* CCX46_27265: RNA polymerase sigma factor RpoD [K03086]
* CCX46_04335: RNA polymerase factor sigma-54 [K03092]
* CCX46_07865: sigma-54-dependent Fis family transcriptional regulator [K10941]

This pathway is Flagellar assembly - Pseudomonas sp. RU47.
KEGG pathway psru02040
Class: Cellular Processes > Cell motility
